One subsystem of KBase model GCF_000214435.1, a genome-scale metabolic model of Desulfotomaculum nigrificans CO-1-SRB: 3 reactions and 3 genes.
The model file names no subsystems; reactions are grouped by the subsystem or pathway that their identifiers have in BiGG, VMH, KEGG or MetaCyc, so a group may be only a fragment of its pathway.

1. 6-Carboxyhexanoyl-CoA:L-alanine C-carboxyhexanoyltransferase (decarboxylating), EC 2.3.1.47
   L-Alanine + H+ + Pimeloyl-CoA => CoA + CO2 + 8-Amino-7-oxononanoate  (cytosol)
   Genes: DESCA_RS00335

2. S-Adenosyl-L-methionine:8-amino-7-oxononanoate aminotransferase, EC 2.6.1.62
   S-Adenosyl-L-methionine + 8-Amino-7-oxononanoate <=> 7-8-Diaminononanoate + S-Adenosyl-4-methylthio-2-oxobutanoate  (cytosol)
   Genes: DESCA_RS00350

3. 7,8-Diaminononanoate:carbon-dioxide cyclo-ligase, EC 6.3.3.3
   ATP + CO2 + 7-8-Diaminononanoate => ADP + Phosphate + 3 H+ + Dethiobiotin  (cytosol)
   Genes: DESCA_RS00330

Genes: DESCA_RS00350, DESCA_RS00330, DESCA_RS00335

Subsystem: Biotin metabolism